Pichia pastoris GEM model (Ampholyt/ppa-yli-comparison): Cysteine Metabolism
Organism: Komagataella pastoris
16 reactions.

1. sulfate adenylyltransferase (ADP) (SLFAT), EC 2.7.7.5
   H+ + ADP + Sulfate <=> Phosphate + Adenosine 5'-phosphosulfate  (cytosol)

2. adenylyl-sulfate kinase (ADSK), EC 2.7.1.25
   ATP + Adenosine 5'-phosphosulfate <=> H+ + ADP + 3'-Phosphoadenylyl sulfate  (cytosol)

3. phosphoadenylyl-sulfate reductase (thioredoxin) (PAPSR), EC 1.8.4.8
   3'-Phosphoadenylyl sulfate + Reduced thioredoxin <=> 2 H+ + Adenosine 3',5'-bisphosphate + Sulfite + Oxidized thioredoxin  (cytosol)

4. 3',5'-bisphosphate nucleotidase (BPNT), EC 3.1.3.7, 3.1.3.97
   H2O + Adenosine 3',5'-bisphosphate <=> Phosphate + AMP  (cytosol)

5. 3-sulfinopyruvate hydrolase (spotaneous reaction) (3SPYRSP), EC 3.13.1
   H2O + 3-Sulfinylpyruvate <=> H+ + Pyruvate + Sulfite  (cytosol)

6. sulfite reductase (NADPH2) (SULR), EC 1.8.1.2
   3 H2O + 3 NADP + Hydrogen sulfide <=> 5 H+ + 3 NADPH + Sulfite  (cytosol)

7. sulfate adenylyltransferase (SADT), EC 2.7.7.4
   H+ + ATP + Sulfate <=> Diphosphate + Adenosine 5'-phosphosulfate  (cytosol)

8. cysteine synthase (CYSSm)
   O-Acetyl-L-serine + Hydrogen sulfide <=> H+ + Acetate + L-Cysteine  (mitochondria)

9. L-serine hydro-lyase (adding hydrogen sulfide, L-cysteine-forming) (CYSTH2SS)
   L-Serine + Hydrogen sulfide <=> H2O + L-Cysteine  (cytosol)

10. cysteine oxidase (CYSO), EC 1.13.11.20
   Oxygen + L-Cysteine <=> H+ + 3-Sulfino-L-alanine  (cytosol)

11. 3-sulfino-alanine transaminase (irreversible) (3SALATAi), EC 2.6.1.1
   2-Oxoglutarate + 3-Sulfino-L-alanine <=> L-Glutamate + 3-Sulfinylpyruvate  (cytosol)

12. cysteine synthase (CYSS), EC 2.5.1.47, 2.5.1.65
   O-Acetyl-L-serine + Hydrogen sulfide <=> H+ + Acetate + L-Cysteine  (cytosol)

13. 5-(methylthio)-2,3-dioxopentyl-phosphate phosphohydrolase (isomerizing) (DKMPPDa)
   H2O + 2,3-diketo-5-methylthio-1-phosphopentane <=> H+ + Phosphate + 1,2-Dihydroxy-5-(methylthio)pent-1-en-3-one  (cytosol)

14. 1,2-dihydroxy-5-(methylthio)pent-1-en-3-one:oxygen oxidoreductase (DKMPPDb)
   Oxygen + 1,2-Dihydroxy-5-(methylthio)pent-1-en-3-one <=> H+ + Formate + 2-keto-4-methylthiobutyrate  (cytosol)

15. 3-sulfolactate:NAD+ oxidoreductase (SLD)
   H+ + NADH + 3-Sulfopyruvate <=> NAD+ + 3-Sulfolactate  (cytosol)

16. serine O-acetyltransferase (SERAT), EC 2.3.1.30
   L-Serine + Acetyl-CoA <=> CoA + O-Acetyl-L-serine  (cytosol)